Lipopolysaccharide biosynthesis in Shewanella violacea (strain JCM 10179 / CIP 106290 / LMG 19151 / DSS12)
Subsystem of Path2Models BMID000000140557, a genome-scale metabolic model of Shewanella violacea (strain JCM 10179 / CIP 106290 / LMG 19151 / DSS12). It holds 19 reactions and 29 genes.
The model assigns no subsystems; reactions are grouped by the KEGG pathway of their KEGG reaction, so a group may be only a fragment of its pathway. Arrows are two-way because the pipeline did not curate directions.

1. D-glycero-beta-D-manno-heptose 1,7-bisphosphate 7-phosphohydrolase (MNXR2786_i), EC 3.1.3.82
   D-glycero-beta-D-manno-heptose 1,7-bisphosphate + H2O <=> D-glycero-beta-D-manno-heptose 1-phosphate + phosphate  (intracellular)
   Genes: SVI_1724 or MetaCyc_GCRO_1774_MONOMER
   KEGG R05647

2. ATP:D-glycero-beta-D-manno-heptose 1-phosphate adenylyltransferase (MNXR55602_i), EC 2.7.7.70
   H(+) + D-glycero-beta-D-manno-heptose 1-phosphate + ATP <=> diphosphate(3-) + ADP-D-glycero-D-manno-heptose(2-)  (intracellular)
   Genes: SVI_0110 or MetaCyc_GCRO_116_MONOMER
   KEGG R05644

3. ADP-D-glycero-D-manno-heptose 6-epimerase (MNXR55011_i), EC 5.1.3.20
   ADP-D-glycero-D-manno-heptose(2-) <=> ADP-L-glycero-beta-D-manno-heptose  (intracellular)
   Genes: SVI_0108 or MetaCyc_GCRO_114_MONOMER
   KEGG R05176

4. CTP:3-deoxy-D-manno-octulosonate cytidylyltransferase (MNXR3174_i), EC 2.7.7.38
   H(+) + diphosphate(3-) + CMP-3-deoxy-D-manno-octulosonate <=> CTP(3-) + 3-deoxy-D-manno-octulosonate  (intracellular)
   Genes: SVI_0625 or SVI_1927 or MetaCyc_GCRO_650_MONOMER or MetaCyc_GCRO_1996_MONOMER
   KEGG R03351

5. 3-Deoxy-D-manno-octulosonate-8-phosphate 8-phosphohydrolase (MNXR3175_i), EC 3.1.3.45
   phosphate + 3-deoxy-D-manno-octulosonate <=> 8-phosphonato-3-deoxy-D-manno-oct-2-ulosonate(3-) + H2O  (intracellular)
   Genes: SVI_0418 or MetaCyc_GCRO_427_MONOMER
   KEGG R03350

6. phosphoenolpyruvate:D-arabinose-5-phosphate C-(1-carboxyvinyl)transferase (phosphate-hydrolysing, 2-carboxy-2-oxoethyl-forming) (MNXR3176_i), EC 2.5.1.55, 4.1.2.16
   D-arabinose 5-phosphate + H2O + phosphoenolpyruvate <=> 8-phosphonato-3-deoxy-D-manno-oct-2-ulosonate(3-) + phosphate  (intracellular)
   Genes: SVI_3363 or MetaCyc_GCRO_3486_MONOMER
   KEGG R03254

7. ATP:D-glycero-beta-D-manno-heptose 7-phosphate 1-phosphotransferase (MNXR2785_i), EC 2.7.1.167
   H(+) + D-glycero-beta-D-manno-heptose 1,7-bisphosphate + ADP <=> D-glycero-beta-D-manno-heptose 7-phosphate + ATP  (intracellular)
   Genes: SVI_0110
   KEGG R05646

8. R05075 (MNXR26675_i), EC 2.3.1.-
   holo-[acyl-carrier protein] + Kdo2-lipid A(6-) <=> (KDO)2-(lauroyl)-lipid IVA + myristoyl-[acyl-carrier protein]  (intracellular)
   Genes: SVI_2513
   KEGG R05075

9. R05146 (MNXR37169_i), EC 2.3.1.-
   (KDO)2-(lauroyl)-lipid IVA + holo-[acyl-carrier protein] <=> a dodecanoyl-[acp] + (KDO)2-lipid IVA  (intracellular)
   Genes: SVI_0568 or MetaCyc_GCRO_593_MONOMER
   KEGG R05146

10. CMP-3-deoxy-D-manno-oct-2-ulosonate:(KDO)-lipid IVA 3-deoxy-D-manno-oct-2-ulosonate transferase (MNXR3620_i), EC 2.4.99.13
   H(+) + CMP + (KDO)2-lipid IVA <=> (KDO)-lipid IVA + CMP-3-deoxy-D-manno-octulosonate  (intracellular)
   Genes: SVI_0096
   KEGG R05074, R06285

11. CMP-3-deoxy-D-manno-oct-2-ulosonate:lipid IVA 3-deoxy-D-manno-oct-2-ulosonate transferase (MNXR3619_i), EC 2.4.99.12
   H(+) + (KDO)-lipid IVA + CMP <=> lipid IVA(4-) + CMP-3-deoxy-D-manno-octulosonate  (intracellular)
   Genes: SVI_0096
   KEGG R04658

12. ATP:2,3,2',3'-tetrakis(3-hydroxytetradecanoyl)-D-glucosaminyl-beta-D-1,6-glucosaminyl-alpha-phosphate 4-O'-phosphotransferase (MNXR5010_i), EC 2.7.1.130
   H(+) + lipid IVA(4-) + ADP <=> lipid A disaccharide + ATP  (intracellular)
   Genes: SVI_2751 or MetaCyc_GCRO_2853_MONOMER
   KEGG R04657

13. UDP-2,3-bis(3-hydroxytetradecanoyl)glucosamine:2,3-bis-(3-hydroxytetradecanoyl)-alpha-D-glucosaminyl-1-phosphate 2,3-bis(3-hydroxytetradecanoyl)-glucosaminyltransferase (MNXR55674_i), EC 2.4.1.182
   H(+) + lipid A disaccharide + UDP <=> UDP-2,3-bis(3-hydroxytetradecanoyl)-D-glucosamine(2-) + lipid X(2-)  (intracellular)
   Genes: SVI_1246 or MetaCyc_GCRO_1277_MONOMER
   KEGG R04606

14. UDP-2,3-bis[(3R)-3-hydroxymyristoyl]-alpha-D-glucosamine 2,3-bis[(3R)-3-hydroxymyristoyl]-beta-D-glucosaminyl 1-phosphate phosphohydrolase (MNXR5314_i), EC 3.6.1.54
   2 H(+) + lipid X(2-) + UMP(2-) <=> UDP-2,3-bis(3-hydroxytetradecanoyl)-D-glucosamine(2-) + H2O  (intracellular)
   Genes: SVI_3003 or MetaCyc_GCRO_3108_MONOMER
   KEGG R04549

15. (3R)-3-hydroxymyristoyl-[acyl-carrier protein]:UDP-3-O-[(3R)-3-hydroxymyristoyl]-alpha-D-glucosamine N-acetyltransferase (MNXR36061_i), EC 2.3.1.191
   UDP-2,3-bis(3-hydroxytetradecanoyl)-D-glucosamine(2-) + holo-[acyl-carrier protein] <=> (3R)-3-Hydroxytetradecanoyl-[acyl-carrier protein] + UDP-3-O-[(3R)-3-hydroxytetradecanoyl]-D-glucosamine(1-)  (intracellular)
   Genes: SVI_1243
   KEGG R04550

16. (R)-3-Hydroxytetradecanoly-[acyl-carrier-protein]:UDP-N-acetyl-glucosamine 3-O-(3-hydroxytetradecanoyl)transferase (MNXR36064_i), EC 2.3.1.129
   UDP-3-O-[(3R)-3-hydroxytetradecanoyl]-N-acetyl-alpha-D-glucosamine + holo-[acyl-carrier protein] <=> (3R)-3-Hydroxytetradecanoyl-[acyl-carrier protein] + UDP-N-acetyl-alpha-D-glucosamine(2-)  (intracellular)
   Genes: SVI_1245
   KEGG R04567

17. UDP-3-O-[(3R)-3-hydroxymyristoyl]-N-acetylglucosamine amidohydrolase (MNXR56025_i), EC 3.5.1.108
   H2O + UDP-3-O-[(3R)-3-hydroxytetradecanoyl]-N-acetyl-alpha-D-glucosamine <=> UDP-3-O-[(3R)-3-hydroxytetradecanoyl]-D-glucosamine(1-) + acetate  (intracellular)
   Genes: SVI_4027 or MetaCyc_GCRO_4180_MONOMER
   KEGG R04587

18. ATP:(KDO)-lipid IVA 3-deoxy-alpha-D-manno-oct-2-ulopyranose 4-phosphotransferase (MNXR9049_i), EC 2.7.1.166
   H(+) + 4-phospho-(KDO)-lipid IVA + ADP <=> (KDO)-lipid IVA + ATP  (intracellular)
   Genes: SVI_0097
   KEGG R09767

19. D-glycero-alpha-D-manno-heptose 1,7-bisphosphate 7-phosphohydrolase (MNXR9056_i), EC 3.1.3.83
   H2O + D-glycero-alpha-D-manno-heptose 1,7-bisphosphate <=> D-glycero-alpha-D-manno-heptose 1-phosphate + phosphate  (intracellular)
   Genes: SVI_1724
   KEGG R09771

Genes: SVI_0625, SVI_1927, MetaCyc_GCRO_650_MONOMER, MetaCyc_GCRO_1996_MONOMER, SVI_0418, MetaCyc_GCRO_427_MONOMER, SVI_2751, MetaCyc_GCRO_2853_MONOMER, SVI_1246, MetaCyc_GCRO_1277_MONOMER, SVI_1724, MetaCyc_GCRO_1774_MONOMER, SVI_0110, MetaCyc_GCRO_116_MONOMER, SVI_0568, MetaCyc_GCRO_593_MONOMER, SVI_2513, SVI_0096, SVI_0108, MetaCyc_GCRO_114_MONOMER, SVI_3003, MetaCyc_GCRO_3108_MONOMER, SVI_3363, MetaCyc_GCRO_3486_MONOMER, SVI_1243, SVI_4027, MetaCyc_GCRO_4180_MONOMER, SVI_1245, SVI_0097